# Cardiolipin Biosynthesis CL(16:0/18:1(9Z)/16:1(9Z)/20:3(11Z,14Z,17Z)) (SMP0206198)

Organism: Homo sapiens
Category: Metabolite Pathway / Metabolic

## Summary
Cardiolipin (CL) is an important component of the inner mitochondrial membrane where it constitutes about 20% of the total lipid composition. It is essential for the optimal function of numerous enzymes that are involved in mitochondrial energy metabolism (Wikipedia). Cardiolipin biosynthesis occurs mainly in the mitochondria, but there also exists an alternative synthesis route for CDP-diacylglycerol that takes place in the endoplasmic reticulum. This second route may supplement this pathway. All membrane-localized enzymes are coloured dark green in the image. First, dihydroxyacetone phosphate (or glycerone phosphate) from glycolysis is used by the cytosolic enzyme glycerol-3-phosphate dehydrogenase [NAD(+)] to synthesize sn-glycerol 3-phosphate. Second, the mitochondrial outer membrane enzyme glycerol-3-phosphate acyltransferase esterifies an acyl-group to the sn-1 position of sn-glycerol 3-phosphate to form 1-acyl-sn-glycerol 3-phosphate (lysophosphatidic acid or LPA). Third, the enzyme 1-acyl-sn-glycerol-3-phosphate acyltransferase converts LPA into phosphatidic acid (PA or 1,2-diacyl-sn-glycerol 3-phosphate) by esterifying an acyl-group to the sn-2 position of the glycerol backbone. PA is then transferred to the inner mitochondrial membrane to continue cardiolipin synthesis. Fourth, magnesium-dependent phosphatidate cytidylyltransferase catalyzes the conversion of PA into CDP-diacylglycerol. Fifth, CDP-diacylglycerol--glycerol-3-phosphate 3-phosphatidyltransferase synthesizes phosphatidylglycerophosphate (PGP). Sixth, phosphatidylglycerophosphatase and protein-tyrosine phosphatase dephosphorylates PGP to form phosphatidylglycerol (PG). Last, cardiolipin synthase catalyzes the synthesis of cardiolipin by transferring a phosphatidyl group from a second CDP-diacylglycerol to PG. It requires a divalent metal cation cofactor.

## Reactions among these elements
1. Dihydroxyacetone phosphate + NADH => Glycerol 3-phosphate + NAD; catalyst: Glycerol-3-phosphate dehydrogenase [NAD(+)], cytoplasmic (GPD1)
2. LysoPA(16:0/0:0) + Oleoyl-CoA => PA(16:0/18:1(9Z)) + Coenzyme A; catalyst: 1-Acyl-sn-glycerol-3-phosphate acyltransferase epsilon (AGPAT5)
3. Cytidine triphosphate + PA(16:0/18:1(9Z)) => Pyrophosphate + CDP-DG(16:0/18:1(9Z)); catalyst: Phosphatidate cytidylyltransferase 2 (CDS2)
4. CDP-DG(16:0/18:1(9Z)) + Glycerol 3-phosphate => PGP(16:0/18:1(9Z)) + Cytidine monophosphate; catalyst: CDP-diacylglycerol--glycerol-3-phosphate 3-phosphatidyltransferase, mitochondrial (PGS1)

## Proteins
Glycerol-3-phosphate dehydrogenase [NAD(+)], cytoplasmic (GPD1, P21695); 1-Acyl-sn-glycerol-3-phosphate acyltransferase epsilon (AGPAT5, Q9NUQ2); Phosphatidate cytidylyltransferase 2 (CDS2, O95674); CDP-diacylglycerol--glycerol-3-phosphate 3-phosphatidyltransferase, mitochondrial (PGS1, Q32NB8); Phosphatidylglycerophosphatase and protein-tyrosine phosphatase 1 (PTPMT1, Q8WUK0); Cardiolipin synthase (CRLS1, Q9UJA2); Glycerol-3-phosphate acyltransferase

## Genes in the diagram
GPAM

## Metabolites
CDP-DG(16:0/18:1(9Z)); Coenzyme A; Cytidine monophosphate; Cytidine triphosphate; Dihydroxyacetone phosphate; Glycerol 3-phosphate; Hydrogen Ion; LysoPA(16:0/0:0); NAD; NADH; Oleoyl-CoA; PA(16:0/18:1(9Z)); PG(16:0/16:0); PGP(16:0/18:1(9Z)); Phosphate; Pyrophosphate; Water

## References
PMID 16678169, PMID 21173190, PMID 22409430, PMID 18238778, PMID 16460752, PMID 24549054, PMID 7772607, PMID 14702039, PMID 17974005